2-Oxocarboxylic acid metabolism - Prodigiosinella aquatilis
KEGG pathway prod01210
Organism: Prodigiosinella aquatilis (Prokaryotes > Bacteria > Enterobacteria > Prodigiosinella)
Projected from a reference pathway through KEGG orthologs, so not all of it need apply to this organism.
Class: Pathway map

2-Oxocarboxylic acids, also called 2-oxo acids and alpha-keto acids, are the most elementary set of metabolites that includes pyruvate (2-oxopropanoate), 2-oxobutanoate, oxaloacetate (2-oxosuccinate) and 2-oxoglutarate. This diagram illustrates the architecture of chain extension and modification reaction modules for 2-oxocarboxylic acids. The chain extension module RM001 is a tricarboxylic pathway where acetyl-CoA derived carbon is used to extend the chain length by one. The chain modification modules RM002 (including RM032) and RM033, together with a reductive amination step (RC00006 or RC00036), generate basic and branched-chain amino acids, respectively. The modification module RM030 is used in the biosynthesis of glucosinolates, a class of plant secondary metabolites, for conversion to oxime followed by addition of thio-glucose moiety. Furthermore, the chain extension from 2-oxoadipate to 2-oxosuberate is followed by coenzyme B biosynthesis in methonogenic archaea.

[Valine/isoleucine biosynthesis, pyruvate => valine / 2-oxobutanoate => isoleucine (module M00019, complete in this genome)]
1) Pyruvate => (S)-2-Acetolactate. (S)-2-Acetolactate + CO2 <=> 2 Pyruvate (R00226, EC 2.2.1.6). Catalysed by acetolactate synthase I/II/III large subunit: alsS (PCO85_03640), ilvI (PCO85_19450), ilvB (PCO85_19520), ilvG (PCO85_21740); acetolactate synthase I/III small subunit: ilvN (PCO85_19445), ilvN (PCO85_19525); acetolactate synthase II small subunit: ilvM (PCO85_21735).
2) (S)-2-Acetolactate <=> 3-Hydroxy-3-methyl-2-oxobutanoic acid (R05071, EC 1.1.1.86). Catalysed by ketol-acid reductoisomerase: ilvC (PCO85_21705).
3) 3-Hydroxy-3-methyl-2-oxobutanoic acid => (R)-2,3-Dihydroxy-3-methylbutanoate. (R)-2,3-Dihydroxy-3-methylbutanoate + NADP+ <=> 3-Hydroxy-3-methyl-2-oxobutanoic acid + NADPH + H+ (R04440, EC 1.1.1.86). Catalysed by ketol-acid reductoisomerase: ilvC.
  Alternative to steps 2-3: (S)-2-Acetolactate => (R)-2,3-Dihydroxy-3-methylbutanoate. (R)-2,3-Dihydroxy-3-methylbutanoate + NADP+ <=> (S)-2-Acetolactate + NADPH + H+ (R04439, EC 1.1.1.86). Catalysed by ketol-acid reductoisomerase: ilvC.
4) (R)-2,3-Dihydroxy-3-methylbutanoate => 3-Methyl-2-oxobutanoic acid. (R)-2,3-Dihydroxy-3-methylbutanoate <=> 3-Methyl-2-oxobutanoic acid + H2O (R04441, EC 4.2.1.9). Catalysed by dihydroxy-acid dehydratase: ilvD (PCO85_21725).
5) 3-Methyl-2-oxobutanoic acid <=> L-Valine. L-Valine + 2-Oxoglutarate <=> 3-Methyl-2-oxobutanoic acid + L-Glutamate (R01214, EC 2.6.1.42). Catalysed by branched-chain amino acid aminotransferase: PCO85_19085, PCO85_21730.
6) New starting compound: 2-Oxobutanoate => (S)-2-Aceto-2-hydroxybutanoate. Pyruvate + 2-Oxobutanoate <=> (S)-2-Aceto-2-hydroxybutanoate + CO2 (R08648, EC 2.2.1.6). Catalysed by acetolactate synthase I/II/III large subunit: alsS, ilvI, ilvB, ilvG; acetolactate synthase I/III small subunit: ilvN; acetolactate synthase II small subunit: ilvM.
7) (S)-2-Aceto-2-hydroxybutanoate <=> (R)-3-Hydroxy-3-methyl-2-oxopentanoate (R05069, EC 1.1.1.86). Catalysed by ketol-acid reductoisomerase: ilvC.
8) (R)-3-Hydroxy-3-methyl-2-oxopentanoate => (R)-2,3-Dihydroxy-3-methylpentanoate. (R)-2,3-Dihydroxy-3-methylpentanoate + NADP+ <=> (R)-3-Hydroxy-3-methyl-2-oxopentanoate + NADPH + H+ (R05068, EC 1.1.1.86). Catalysed by ketol-acid reductoisomerase: ilvC.
9) (R)-2,3-Dihydroxy-3-methylpentanoate => (S)-3-Methyl-2-oxopentanoic acid. (R)-2,3-Dihydroxy-3-methylpentanoate <=> (S)-3-Methyl-2-oxopentanoic acid + H2O (R05070, EC 4.2.1.9). Catalysed by dihydroxy-acid dehydratase: ilvD.
10) (S)-3-Methyl-2-oxopentanoic acid <=> L-Isoleucine. L-Isoleucine + 2-Oxoglutarate <=> (S)-3-Methyl-2-oxopentanoic acid + L-Glutamate (R02199, EC 2.6.1.42). Catalysed by branched-chain amino acid aminotransferase: PCO85_19085, PCO85_21730.

[Citrate cycle, first carbon oxidation, oxaloacetate => 2-oxoglutarate (module M00010, complete in this genome)]
1) Oxaloacetate + Acetyl-CoA => Citrate. Citrate + CoA <=> Acetyl-CoA + H2O + Oxaloacetate (R00351, EC 2.3.3.1). Catalysed by citrate synthase: PCO85_07320, PCO85_15620.
2) Citrate => Isocitrate. Citrate <=> cis-Aconitate + H2O (R01325, EC 4.2.1.3). Catalysed by aconitate hydratase: acnA (PCO85_12210); aconitate hydratase 2 / 2-methylisocitrate dehydratase: acnB (PCO85_13170), acnB (PCO85_19240). Then: Isocitrate <=> cis-Aconitate + H2O (R01900, EC 4.2.1.3). Catalysed by aconitate hydratase: acnA; aconitate hydratase 2 / 2-methylisocitrate dehydratase: acnB. Alternatively: Citrate <=> Isocitrate (R01324, EC 4.2.1.3). Catalysed by aconitate hydratase: acnA; aconitate hydratase 2 / 2-methylisocitrate dehydratase: acnB.
3) Isocitrate => 2-Oxoglutarate. Isocitrate + NADP+ <=> Oxalosuccinate + NADPH + H+ (R01899, EC 1.1.1.42). Catalysed by isocitrate dehydrogenase: icd (PCO85_10235). Then: Oxalosuccinate <=> 2-Oxoglutarate + CO2 (R00268, EC 1.1.1.42). Catalysed by isocitrate dehydrogenase: icd. Alternatively: Isocitrate + NADP+ <=> 2-Oxoglutarate + CO2 + NADPH + H+ (R00267, EC 1.1.1.42). Catalysed by isocitrate dehydrogenase: icd.

[Ornithine biosynthesis, glutamate => ornithine (module M00028, complete in this genome)]
1) L-Glutamate => N-Acetyl-L-glutamate. Acetyl-CoA + L-Glutamate <=> CoA + N-Acetyl-L-glutamate (R00259, EC 2.3.1.1). Catalysed by amino-acid N-acetyltransferase: argA (PCO85_05880).
2) N-Acetyl-L-glutamate => N-Acetyl-L-glutamate 5-phosphate. ATP + N-Acetyl-L-glutamate <=> ADP + N-Acetyl-L-glutamate 5-phosphate (R02649, EC 2.7.2.8). Catalysed by acetylglutamate kinase: argB (PCO85_00325).
3) N-Acetyl-L-glutamate 5-phosphate => N-Acetyl-L-glutamate 5-semialdehyde. N-Acetyl-L-glutamate 5-semialdehyde + Orthophosphate + NADP+ <=> N-Acetyl-L-glutamate 5-phosphate + NADPH + H+ (R03443, EC 1.2.1.38). Catalysed by N-acetyl-gamma-glutamyl-phosphate reductase: argC (PCO85_00330).
4) N-Acetyl-L-glutamate 5-semialdehyde => N-Acetylornithine. N-Acetylornithine + 2-Oxoglutarate <=> N-Acetyl-L-glutamate 5-semialdehyde + L-Glutamate (R02283, EC 2.6.1.11). Catalysed by acetylornithine/N-succinyldiaminopimelate aminotransferase: PCO85_21055.
5) N-Acetylornithine => L-Ornithine. N-Acetylornithine + H2O <=> Acetate + L-Ornithine (R00669, EC 3.5.1.16). Catalysed by acetylornithine deacetylase: argE (PCO85_00335).

[Leucine biosynthesis, 2-oxoisovalerate => 2-oxoisocaproate (module M00432, complete in this genome)]
1) 3-Methyl-2-oxobutanoic acid + Acetyl-CoA => alpha-Isopropylmalate. alpha-Isopropylmalate + CoA <=> Acetyl-CoA + 3-Methyl-2-oxobutanoic acid + H2O (R01213, EC 2.3.3.13). Catalysed by 2-isopropylmalate synthase: leuA (PCO85_19460).
2) alpha-Isopropylmalate => (2R,3S)-3-Isopropylmalate. alpha-Isopropylmalate <=> 2-Isopropylmaleate + H2O (R03968, EC 4.2.1.33). Catalysed by 3-isopropylmalate/(R)-2-methylmalate dehydratase large subunit: leuC (PCO85_19470); 3-isopropylmalate/(R)-2-methylmalate dehydratase small subunit: leuD (PCO85_19475). Then: (2R,3S)-3-Isopropylmalate <=> 2-Isopropylmaleate + H2O (R04001, EC 4.2.1.33). Catalysed by 3-isopropylmalate/(R)-2-methylmalate dehydratase large subunit: leuC; 3-isopropylmalate/(R)-2-methylmalate dehydratase small subunit: leuD.
3) (2R,3S)-3-Isopropylmalate => 4-Methyl-2-oxopentanoate. (2R,3S)-3-Isopropylmalate + NAD+ <=> (2S)-2-Isopropyl-3-oxosuccinate + NADH + H+ (R04426, EC 1.1.1.85). Catalysed by 3-isopropylmalate dehydrogenase: leuB (PCO85_19465). Then: 4-Methyl-2-oxopentanoate + CO2 <=> (2S)-2-Isopropyl-3-oxosuccinate (R01652). Non-enzymatic.

[Pyruvate oxidation, pyruvate => acetyl-CoA (module M00307, complete in this genome)]
1) Pyruvate + Thiamin diphosphate => 2-(alpha-Hydroxyethyl)thiamine diphosphate. Pyruvate + Thiamin diphosphate <=> 2-(alpha-Hydroxyethyl)thiamine diphosphate + CO2 (R00014, EC 1.2.4.1, 2.2.1.6). Catalysed by pyruvate dehydrogenase E1 component: aceE (PCO85_19260); acetolactate synthase I/II/III large subunit: alsS, ilvI, ilvB, ilvG; acetolactate synthase I/III small subunit: ilvN; acetolactate synthase II small subunit: ilvM.
2) 2-(alpha-Hydroxyethyl)thiamine diphosphate + Enzyme N6-(lipoyl)lysine <=> [Dihydrolipoyllysine-residue acetyltransferase] S-acetyldihydrolipoyllysine + Thiamin diphosphate (R03270, EC 1.2.4.1). Catalysed by pyruvate dehydrogenase E1 component: aceE.
3) [Dihydrolipoyllysine-residue acetyltransferase] S-acetyldihydrolipoyllysine => Acetyl-CoA + Enzyme N6-(dihydrolipoyl)lysine. Acetyl-CoA + Enzyme N6-(dihydrolipoyl)lysine <=> CoA + [Dihydrolipoyllysine-residue acetyltransferase] S-acetyldihydrolipoyllysine (R02569, EC 2.3.1.12). Catalysed by pyruvate dehydrogenase E2 component (dihydrolipoyllysine-residue acetyltransferase): PCO85_02735, aceF (PCO85_19255).
  Alternative to steps 1-3: Pyruvate => Acetyl-CoA. Pyruvate + CoA + NAD+ <=> Acetyl-CoA + CO2 + NADH + H+ (R00209, EC 1.2.1.104). Catalysed by pyruvate dehydrogenase E1 component: aceE; dihydrolipoyl dehydrogenase: lpdA (PCO85_19250); pyruvate dehydrogenase E2 component (dihydrolipoyllysine-residue acetyltransferase): PCO85_02735, aceF. Alternatively: 2 Reduced ferredoxin + Acetyl-CoA + CO2 + 2 H+ <=> 2 Oxidized ferredoxin + Pyruvate + CoA (R01196, EC 1.2.7.1). Catalysed by pyruvate-ferredoxin/flavodoxin oxidoreductase: nifJ (PCO85_04035), nifJ (PCO85_09545), nifJ (PCO85_20220). Alternatively: Pyruvate + CoA + Oxidized flavodoxin <=> Acetyl-CoA + CO2 + Reduced flavodoxin (R10866, EC 1.2.8.1). Catalysed by pyruvate-ferredoxin/flavodoxin oxidoreductase: nifJ.
4) Enzyme N6-(dihydrolipoyl)lysine => Enzyme N6-(lipoyl)lysine. Enzyme N6-(dihydrolipoyl)lysine + NAD+ <=> Enzyme N6-(lipoyl)lysine + NADH + H+ (R07618, EC 1.8.1.4). Catalysed by dihydrolipoyl dehydrogenase: lpdA.

[Isoleucine biosynthesis, pyruvate => 2-oxobutanoate (module M00535, partly present)]
1) Pyruvate => (R)-2-Methylmalate. Reaction R07399. No gene is listed for this step.
2) (R)-2-Methylmalate => 2-Methylmaleate. (R)-2-Methylmalate <=> 2-Methylmaleate + H2O (R03896, EC 4.2.1.35). Catalysed by 3-isopropylmalate/(R)-2-methylmalate dehydratase large subunit: leuC; 3-isopropylmalate/(R)-2-methylmalate dehydratase small subunit: leuD.
3) 2-Methylmaleate => D-erythro-3-Methylmalate. 2-Methylmaleate + H2O <=> D-erythro-3-Methylmalate (R03898, EC 4.2.1.35). Catalysed by 3-isopropylmalate/(R)-2-methylmalate dehydratase large subunit: leuC; 3-isopropylmalate/(R)-2-methylmalate dehydratase small subunit: leuD.
4) D-erythro-3-Methylmalate => 2-Oxobutanoate. 2-Oxobutanoate + CO2 + NADH + H+ <=> D-erythro-3-Methylmalate + NAD+ (R00994, EC 1.1.1.85). Catalysed by 3-isopropylmalate dehydrogenase: leuB.

[Further reactions]
  L-Aspartate => 4-Phospho-L-aspartate. ATP + L-Aspartate <=> ADP + 4-Phospho-L-aspartate (R00480, EC 2.7.2.4). Catalysed by aspartate kinase: lysC (PCO85_19920).
  4-Phospho-L-aspartate => L-Aspartate 4-semialdehyde. L-Aspartate 4-semialdehyde + Orthophosphate + NADP+ <=> 4-Phospho-L-aspartate + NADPH + H+ (R02291, EC 1.2.1.11). Catalysed by aspartate-semialdehyde dehydrogenase: asd (PCO85_21320).
  2-Oxoglutarate <=> L-Glutamate. L-Alanine + 2-Oxoglutarate <=> Pyruvate + L-Glutamate (R00258, EC 2.6.1.2). Catalysed by alanine-synthesizing transaminase: PCO85_15020.
  Links 2-Oxoglutarate + L-Phenylalanine and L-Glutamate + Phenylpyruvate. L-Phenylalanine + 2-Oxoglutarate <=> Phenylpyruvate + L-Glutamate (R00694, EC 2.6.1.1). Catalysed by aspartate aminotransferase: PCO85_22010; aspartate aminotransferase: PCO85_12505.
  Links 2-Oxoglutarate + L-Tyrosine and L-Glutamate + 3-(4-Hydroxyphenyl)pyruvate. L-Tyrosine + 2-Oxoglutarate <=> 3-(4-Hydroxyphenyl)pyruvate + L-Glutamate (R00734, EC 2.6.1.1). Catalysed by aspartate aminotransferase: PCO85_22010; aspartate aminotransferase: PCO85_12505.
  2-Oxoglutarate => Succinyl-CoA. 2-Oxoglutarate + CoA + NAD+ <=> Succinyl-CoA + CO2 + NADH + H+ (R08549, EC 1.2.1.105). Catalysed by 2-oxoglutarate dehydrogenase E1 component: sucA (PCO85_07345); dihydrolipoyl dehydrogenase: lpdA; 2-oxoglutarate dehydrogenase E2 component (dihydrolipoamide succinyltransferase): odhB (PCO85_07350).
  2-Oxoadipate => Glutaryl-CoA. 2-Oxoadipate + CoA + NAD+ <=> Glutaryl-CoA + CO2 + NADH + H+ (R01933, EC 1.2.1.-). Catalysed by dihydrolipoyl dehydrogenase: lpdA; 2-oxoglutarate dehydrogenase E2 component (dihydrolipoamide succinyltransferase): odhB.
  (S)-2-Acetolactate => (R)-Acetoin. (S)-2-Acetolactate <=> (R)-Acetoin + CO2 (R02948, EC 4.1.1.5). Catalysed by acetolactate decarboxylase: budA (PCO85_03635).
  3-Methyl-2-oxobutanoic acid => 2-Methylpropanoyl-CoA. 3-Methyl-2-oxobutanoic acid + CoA + NAD+ <=> 2-Methylpropanoyl-CoA + CO2 + NADH + H+ (R01210, EC 1.2.1.25). Catalysed by dihydrolipoyl dehydrogenase: lpdA.
  2-Oxobutanoate <=> (S)-2-Aminobutanoate. (S)-2-Aminobutanoate + 2-Oxoglutarate <=> 2-Oxobutanoate + L-Glutamate (R10991, EC 2.6.1.42). Catalysed by branched-chain amino acid aminotransferase: PCO85_19085, PCO85_21730.
  (S)-3-Methyl-2-oxopentanoic acid => (S)-2-Methylbutanoyl-CoA. (S)-3-Methyl-2-oxopentanoic acid + CoA + NAD+ <=> (S)-2-Methylbutanoyl-CoA + CO2 + NADH + H+ (R03171, EC 1.2.1.25). Catalysed by dihydrolipoyl dehydrogenase: lpdA.
  Oxaloacetate <=> L-Aspartate. L-Aspartate + 2-Oxoglutarate <=> Oxaloacetate + L-Glutamate (R00355, EC 2.6.1.1). Catalysed by aspartate aminotransferase: PCO85_22010; aspartate aminotransferase: PCO85_12505.
  alpha-Isopropylmalate => (2R,3S)-3-Isopropylmalate. (2R,3S)-3-Isopropylmalate <=> alpha-Isopropylmalate (R10170, EC 4.2.1.33). Catalysed by 3-isopropylmalate/(R)-2-methylmalate dehydratase large subunit: leuC; 3-isopropylmalate/(R)-2-methylmalate dehydratase small subunit: leuD.
  (2R,3S)-3-Isopropylmalate => 4-Methyl-2-oxopentanoate. (2R,3S)-3-Isopropylmalate + NAD+ <=> 4-Methyl-2-oxopentanoate + CO2 + NADH + H+ (R10052, EC 1.1.1.85). Catalysed by 3-isopropylmalate dehydrogenase: leuB.
  4-Methyl-2-oxopentanoate <=> L-Leucine. L-Leucine + 2-Oxoglutarate <=> 4-Methyl-2-oxopentanoate + L-Glutamate (R01090, EC 2.6.1.42). Catalysed by branched-chain amino acid aminotransferase: PCO85_19085, PCO85_21730.
  4-Methyl-2-oxopentanoate => 3-Methylbutanoyl-CoA. 4-Methyl-2-oxopentanoate + CoA + NAD+ <=> 3-Methylbutanoyl-CoA + CO2 + NADH + H+ (R01651, EC 1.2.1.25). Catalysed by dihydrolipoyl dehydrogenase: lpdA.
  2-(2'-Methylthio)ethylmalic acid <=> 3-(2'-Methylthio)ethylmalic acid (R08620, EC 4.2.1.170). Catalysed by 3-isopropylmalate/(R)-2-methylmalate dehydratase large subunit: leuC.
  Links 2-Oxo-5-methylthiopentanoic acid and Homomethionine. 2-Oxo-5-methylthiopentanoic acid + L-Amino acid <=> Homomethionine + 2-Oxo acid (R08622, EC 2.6.1.-). Catalysed by branched-chain amino acid aminotransferase: PCO85_19085, PCO85_21730.
  2-(3'-Methylthio)propylmalic acid <=> 3-(3'-Methylthio)propylmalic acid (R08624, EC 4.2.1.170). Catalysed by 3-isopropylmalate/(R)-2-methylmalate dehydratase large subunit: leuC.
  Links 2-Oxo-6-methylthiohexanoic acid and Dihomomethionine. 2-Oxo-6-methylthiohexanoic acid + L-Amino acid <=> Dihomomethionine + 2-Oxo acid (R08626, EC 2.6.1.-). Catalysed by branched-chain amino acid aminotransferase: PCO85_19085, PCO85_21730.
  2-(4'-Methylthio)butylmalic acid <=> 3-(4'-Methylthio)butylmalic acid (R08628, EC 4.2.1.170). Catalysed by 3-isopropylmalate/(R)-2-methylmalate dehydratase large subunit: leuC.
  2-(5'-Methylthio)pentylmalic acid <=> 3-(5'-Methylthio)pentylmalic acid (R08634, EC 4.2.1.170). Catalysed by 3-isopropylmalate/(R)-2-methylmalate dehydratase large subunit: leuC.
  2-(6'-Methylthio)hexylmalic acid <=> 3-(6'-Methylthio)hexylmalic acid (R08641, EC 4.2.1.170). Catalysed by 3-isopropylmalate/(R)-2-methylmalate dehydratase large subunit: leuC.
  2-(7'-Methylthio)heptylmalic acid <=> 3-(7'-Methylthio)heptylmalic acid (R08645, EC 4.2.1.170). Catalysed by 3-isopropylmalate/(R)-2-methylmalate dehydratase large subunit: leuC.

[Modules complete in this genome]
  Valine/isoleucine biosynthesis, pyruvate => valine / 2-oxobutanoate => isoleucine (M00019)
  Ornithine biosynthesis, glutamate => ornithine (M00028)
  Citrate cycle, first carbon oxidation, oxaloacetate => 2-oxoglutarate (M00010)
  Citrate cycle, second carbon oxidation, 2-oxoglutarate => oxaloacetate (M00011)
  Leucine biosynthesis, 2-oxoisovalerate => 2-oxoisocaproate (M00432)
  Pyruvate oxidation, pyruvate => acetyl-CoA (M00307)

[Related pathways]
  Citrate cycle (TCA cycle); Arginine biosynthesis; Alanine, aspartate and glutamate metabolism; Glycine, serine and threonine metabolism; Cysteine and methionine metabolism; Valine, leucine and isoleucine biosynthesis; Lysine biosynthesis; Lysine degradation; Pyruvate metabolism; Propanoate metabolism; Methane metabolism
